Transport, Inner Membrane in Staphylococcus pseudintermedius HKU10 03
Subsystem of EMBL GEMs Staphylococcus pseudintermedius HKU10 03, a genome-scale metabolic model of Staphylococcus pseudintermedius HKU10 03. It holds 72 reactions and 20 genes.
The model file names no subsystems; reactions are grouped by the subsystem or pathway that their identifiers have in BiGG, VMH, KEGG or MetaCyc, so a group may be only a fragment of its pathway.

1. 2-Acyl-sn-glycero-3-phosphatidate (n-C12:0) transporter via facilitated diffusion (periplasm)
   2-dodecanoyl-sn-glycerol 3-phosphate [periplasm] => 2-dodecanoyl-sn-glycerol 3-phosphate [cytosol]

2. 2-Acyl-sn-glycero-3-phosphatidate (n-C14:0) transporter via facilitated diffusion (periplasm)
   2-tetradecanoyl-sn-glycerol 3-phosphate [periplasm] => 2-tetradecanoyl-sn-glycerol 3-phosphate [cytosol]

3. 2-Acyl-sn-glycero-3-phosphatidate (n-C18:0) transporter via facilitated diffusion (periplasm)
   2-octadecanoyl-sn-glycerol 3-phosphate [periplasm] => 2-octadecanoyl-sn-glycerol 3-phosphate [cytosol]

4. 2-Acyl-sn-glycero-3-phosphatidate (n-C18:1) transporter via facilitated diffusion (periplasm)
   2-octadec-11-enoyl-sn-glycerol 3-phosphate [periplasm] => 2-octadec-11-enoyl-sn-glycerol 3-phosphate [cytosol]

5. 2-Acyl-sn-glycero-3-phosphoethanolamine (n-C12:0) transporter via facilitated diffusion (periplasm)
   2-Acyl-sn-glycero-3-phosphoethanolamine (n-C12:0) [periplasm] => 2-Acyl-sn-glycero-3-phosphoethanolamine (n-C12:0) [cytosol]

6. 2-Acyl-sn-glycero-3-phosphoethanolamine (n-C14:0) transporter via facilitated diffusion (periplasm)
   2-Acyl-sn-glycero-3-phosphoethanolamine (n-C14:0) [periplasm] => 2-Acyl-sn-glycero-3-phosphoethanolamine (n-C14:0) [cytosol]

7. 2-Acyl-sn-glycero-3-phosphoethanolamine (n-C16:0) transporter via facilitated diffusion (periplasm)
   2-Acyl-sn-glycero-3-phosphoethanolamine (n-C16:0) [periplasm] => 2-Acyl-sn-glycero-3-phosphoethanolamine (n-C16:0) [cytosol]

8. 2-Acyl-sn-glycero-3-phosphoethanolamine (n-C16:1) transporter via facilitated diffusion (periplasm)
   2-Acyl-sn-glycero-3-phosphoethanolamine (n-C16:1) [periplasm] => 2-Acyl-sn-glycero-3-phosphoethanolamine (n-C16:1) [cytosol]

9. 2-Acyl-sn-glycero-3-phosphoethanolamine (n-C18:0) transporter via facilitated diffusion (periplasm)
   2-Acyl-sn-glycero-3-phosphoethanolamine (n-C18:0) [periplasm] => 2-Acyl-sn-glycero-3-phosphoethanolamine (n-C18:0) [cytosol]

10. 2-Acyl-sn-glycero-3-phosphoethanolamine (n-C18:1) transporter via facilitated diffusion (periplasm)
   2-Acyl-sn-glycero-3-phosphoethanolamine (n-C18:1) [periplasm] => 2-Acyl-sn-glycero-3-phosphoethanolamine (n-C18:1) [cytosol]

11. 2-Acyl-sn-glycero-3-phosphoglycerol (n-C12:0) transporter via facilitated diffusion (periplasm)
   2-Acyl-sn-glycero-3-phosphoglycerol (n-C12:0) [periplasm] => 2-Acyl-sn-glycero-3-phosphoglycerol (n-C12:0) [cytosol]

12. 2-Acyl-sn-glycero-3-phosphoglycerol (n-C16:0) transporter via facilitated diffusion (periplasm)
   2-Acyl-sn-glycero-3-phosphoglycerol (n-C16:0) [periplasm] => 2-Acyl-sn-glycero-3-phosphoglycerol (n-C16:0) [cytosol]

13. 2DHGLCNkt tpp
   H+ [periplasm] + 2-Dehydro-D-gluconate [periplasm] => H+ [cytosol] + 2-Dehydro-D-gluconate [cytosol]

14. 4 hydroxyphenylacetate transport in via proton symport periplasm
   H+ [periplasm] + 4-Hydroxyphenylacetate [periplasm] => H+ [cytosol] + 4-Hydroxyphenylacetate [cytosol]
   Genes: P3U61_RS00485 [WP_014612756_1]

15. O-Acetyl-L-serine export via facilitated transport
   O-Acetyl-L-serine [cytosol] => O-Acetyl-L-serine [periplasm]

16. L-alanine transport in via proton symport (periplasm)
   L-Alanine [periplasm] + H+ [periplasm] => L-Alanine [cytosol] + H+ [cytosol]
   Genes: P3U61_RS02235 [WP_014613146_1]

17. L-arabinose transport via proton antiport (periplasm)
   L-Arabinose [cytosol] + H+ [periplasm] => H+ [cytosol] + L-Arabinose [periplasm]
   Genes: P3U61_RS11565 [WP_014614872_1]

18. L-ascorbate transport via PEP:Pyr PTS (periplasm)
   Phosphoenolpyruvate [cytosol] + L-Ascorbate [periplasm] => L-ascorbate-6-phosphate [cytosol] + Pyruvate [cytosol]

19. L-asparate transport via proton symport (3 H) (periplasm)
   L-Aspartate [periplasm] + 3 H+ [periplasm] => L-Aspartate [cytosol] + 3 H+ [cytosol]
   Genes: WP_014612870.1

20. L-aspartate transport in via proton symport (periplasm)
   L-Aspartate [periplasm] + H+ [periplasm] => L-Aspartate [cytosol] + H+ [cytosol]
   Genes: WP_014613540.1

21. Beta-alanine transport in via proton symport (periplasm)
   Beta-Alanine [periplasm] + H+ [periplasm] => Beta-Alanine [cytosol] + H+ [cytosol]
   Genes: P3U61_RS02235 [WP_014613146_1]

22. CO2 transporter via diffusion (periplasm)
   CO2 [periplasm] <=> CO2 [cytosol]
   Genes: none (spontaneous)

23. L-carnitine outward transport (H+ antiport)
   L-Carnitine [periplasm] + H+ [periplasm] <=> L-Carnitine [cytosol] + H+ [cytosol]

24. D-alanine transport in via proton symport (periplasm)
   D-Alanine [periplasm] + H+ [periplasm] => D-Alanine [cytosol] + H+ [cytosol]
   Genes: P3U61_RS02235 [WP_014613146_1]

25. D-serine transport in via proton symport (periplasm)
   H+ [periplasm] + D-Serine [periplasm] => H+ [cytosol] + D-Serine [cytosol]
   Genes: P3U61_RS02235 [WP_014613146_1]

26. Fructose-6-phosphate transport via phosphate antiport (periplasm)
   2 Phosphate [cytosol] + D-Fructose 6-phosphate [periplasm] => D-Fructose 6-phosphate [cytosol] + 2 Phosphate [periplasm]
   Genes: uhpT [WP_014612865_1]

27. Ferrioxamine B fe transport via ABC system periplasm
   ATP [cytosol] + H2O [cytosol] + Ferrioxamine-B-fe [periplasm] => ADP [cytosol] + H+ [cytosol] + Phosphate [cytosol] + Ferrioxamine-B-fe [cytosol]

28. Ferrioxamine B facilitated transport periplasm
   Ferrioxamine-B [periplasm] <=> Ferrioxamine-B [cytosol]

29. Fumarate transport via proton symport (3 H) (periplasm)
   Fumarate [periplasm] + 3 H+ [periplasm] => Fumarate [cytosol] + 3 H+ [cytosol]
   Genes: WP_014612870.1

30. Succinate:fumarate antiporter (periplasm)
   Succinate [cytosol] + Fumarate [periplasm] <=> Fumarate [cytosol] + Succinate [periplasm]
   Genes: WP_014612870.1

31. Succintate transport via proton symport (3 H) (periplasm)
   3 H+ [periplasm] + Succinate [periplasm] => 3 H+ [cytosol] + Succinate [cytosol]
   Genes: WP_014612870.1

32. Glucose-6-phosphate transport via phosphate antiport (periplasm)
   2 Phosphate [cytosol] + D-Glucose 6-phosphate [periplasm] => D-Glucose 6-phosphate [cytosol] + 2 Phosphate [periplasm]
   Genes: uhpT [WP_014612865_1]

33. D-galactarte transport via proton symport, reversible (periplasm)
   D-Galactarate [periplasm] + H+ [periplasm] <=> D-Galactarate [cytosol] + H+ [cytosol]
   Genes: P3U61_RS01675 [WP_014613004_1]

34. D-Glucosamine 6-phosphate transport via phosphate antiport (periplasm)
   2 Phosphate [cytosol] + D-Glucosamine 6-phosphate [periplasm] => D-Glucosamine 6-phosphate [cytosol] + 2 Phosphate [periplasm]
   Genes: uhpT [WP_014612865_1]

35. L-glutamate transport via proton symport, reversible (periplasm)
   L-Glutamate [periplasm] + H+ [periplasm] <=> L-Glutamate [cytosol] + H+ [cytosol]
   Genes: WP_014613540.1

36. Glycolate transport via proton symport, reversible (periplasm)
   Glycolate [periplasm] + H+ [periplasm] <=> Glycolate [cytosol] + H+ [cytosol]
   Genes: WP_015729768.1

37. Glycine transport in via proton symport (periplasm)
   Glycine [periplasm] + H+ [periplasm] => Glycine [cytosol] + H+ [cytosol]
   Genes: P3U61_RS02235 [WP_014613146_1]

38. H2O transport via diffusion (periplasm)
   H2O [periplasm] <=> H2O [cytosol]
   Genes: none (spontaneous)

39. Na+/myo-inositol symporter (periplasm)
   Myo-Inositol [periplasm] + Sodium [periplasm] => Myo-Inositol [cytosol] + Sodium [cytosol]
   Genes: WP_015729534.1

40. Malate transport via proton symport (3 H) (periplasm)
   3 H+ [periplasm] + L-Malate [periplasm] => 3 H+ [cytosol] + L-Malate [cytosol]
   Genes: WP_014612870.1

41. Mannose-6-phosphate transport via phosphate antiport (periplasm)
   2 Phosphate [cytosol] + D-Mannose 6-phosphate [periplasm] => D-Mannose 6-phosphate [cytosol] + 2 Phosphate [periplasm]
   Genes: uhpT [WP_014612865_1]

42. Phosphatidate transport via ABC system (n-C12:0, periplasm)
   ATP [cytosol] + H2O [cytosol] + 1,2-didodecanoyl-sn-glycerol 3-phosphate [cytosol] => ADP [cytosol] + H+ [cytosol] + Phosphate [cytosol] + 1,2-didodecanoyl-sn-glycerol 3-phosphate [periplasm]
   Genes: P3U61_RS04325 [WP_014613503_1] or WP_014614617.1

43. Phosphatidate transport via ABC system (n-C14:0, periplasm)
   ATP [cytosol] + H2O [cytosol] + 1,2-ditetradecanoyl-sn-glycerol 3-phosphate [cytosol] => ADP [cytosol] + H+ [cytosol] + Phosphate [cytosol] + 1,2-ditetradecanoyl-sn-glycerol 3-phosphate [periplasm]
   Genes: P3U61_RS04325 [WP_014613503_1] or WP_014614617.1

44. Phosphatidate transport via ABC system (n-C16:0, periplasm)
   ATP [cytosol] + H2O [cytosol] + 1,2-dihexadecanoyl-sn-glycerol 3-phosphate [cytosol] => ADP [cytosol] + H+ [cytosol] + Phosphate [cytosol] + 1,2-dihexadecanoyl-sn-glycerol 3-phosphate [periplasm]
   Genes: P3U61_RS04325 [WP_014613503_1] or WP_014614617.1

45. Phosphatidate transport via ABC system (n-C18:0, periplasm)
   ATP [cytosol] + H2O [cytosol] + 1,2-dioctadecanoyl-sn-glycerol 3-phosphate [cytosol] => ADP [cytosol] + H+ [cytosol] + Phosphate [cytosol] + 1,2-dioctadecanoyl-sn-glycerol 3-phosphate [periplasm]
   Genes: P3U61_RS04325 [WP_014613503_1] or WP_014614617.1

46. Phosphatidate transport via ABC system (n-C18:1, periplasm)
   ATP [cytosol] + H2O [cytosol] + 1,2-dioctadec-11-enoyl-sn-glycerol 3-phosphate [cytosol] => ADP [cytosol] + H+ [cytosol] + Phosphate [cytosol] + 1,2-dioctadec-11-enoyl-sn-glycerol 3-phosphate [periplasm]
   Genes: P3U61_RS04325 [WP_014613503_1] or WP_014614617.1

47. Phosphatidylethanolamine transport via ABC system (n-C12:0, periplasm)
   ATP [cytosol] + H2O [cytosol] + Phosphatidylethanolamine (didodecanoyl, n-C12:0) [cytosol] => ADP [cytosol] + H+ [cytosol] + Phosphate [cytosol] + Phosphatidylethanolamine (didodecanoyl, n-C12:0) [periplasm]
   Genes: WP_014612997.1 or P3U61_RS04325 [WP_014613503_1] or WP_014614617.1

48. Phosphatidylethanolamine transport via ABC system (n-C14:0, periplasm)
   ATP [cytosol] + H2O [cytosol] + Phosphatidylethanolamine (ditetradecanoyl, n-C14:0) [cytosol] => ADP [cytosol] + H+ [cytosol] + Phosphate [cytosol] + Phosphatidylethanolamine (ditetradecanoyl, n-C14:0) [periplasm]
   Genes: P3U61_RS04325 [WP_014613503_1] or WP_014614617.1

49. Phosphatidylethanolamine transport via ABC system (n-C16:0, periplasm)
   ATP [cytosol] + H2O [cytosol] + Phosphatidylethanolamine (dihexadecanoyl, n-C16:0) [cytosol] => ADP [cytosol] + H+ [cytosol] + Phosphate [cytosol] + Phosphatidylethanolamine (dihexadecanoyl, n-C16:0) [periplasm]
   Genes: WP_014612997.1 or P3U61_RS04325 [WP_014613503_1] or WP_014614617.1

50. Phosphatidylethanolamine transport via ABC system (n-C16:1, periplasm)
   ATP [cytosol] + H2O [cytosol] + Phosphatidylethanolamine (dihexadec-9enoyl, n-C16:1) [cytosol] => ADP [cytosol] + H+ [cytosol] + Phosphate [cytosol] + Phosphatidylethanolamine (dihexadec-9enoyl, n-C16:1) [periplasm]
   Genes: WP_014612997.1 or P3U61_RS04325 [WP_014613503_1] or WP_014614617.1

51. Phosphatidylethanolamine transport via ABC system (n-C18:0, periplasm)
   ATP [cytosol] + H2O [cytosol] + Phosphatidylethanolamine (dioctadecanoyl, n-C18:0) [cytosol] => ADP [cytosol] + H+ [cytosol] + Phosphate [cytosol] + Phosphatidylethanolamine (dioctadecanoyl, n-C18:0) [periplasm]
   Genes: WP_014612997.1 or P3U61_RS04325 [WP_014613503_1] or WP_014614617.1

52. Phosphatidylethanolamine transport via ABC system (n-C18:1, periplasm)
   ATP [cytosol] + H2O [cytosol] + Phosphatidylethanolamine (dioctadec-11-enoyl, n-C18:1) [cytosol] => ADP [cytosol] + H+ [cytosol] + Phosphate [cytosol] + Phosphatidylethanolamine (dioctadec-11-enoyl, n-C18:1) [periplasm]
   Genes: WP_014612997.1 or P3U61_RS04325 [WP_014613503_1] or WP_014614617.1

53. Phosphatidylglycerol transport via ABC system (n-C16:0, periplasm)
   ATP [cytosol] + H2O [cytosol] + Phosphatidylglycerol (dihexadecanoyl, n-C16:0) [cytosol] => ADP [cytosol] + H+ [cytosol] + Phosphate [cytosol] + Phosphatidylglycerol (dihexadecanoyl, n-C16:0) [periplasm]
   Genes: P3U61_RS04325 [WP_014613503_1] or WP_014614617.1

54. Phosphatidylglycerophosphate transport via ABC system (n-C12:0, periplasm)
   ATP [cytosol] + H2O [cytosol] + Phosphatidylglycerophosphate (didodecanoyl, n-C12:0) [cytosol] => ADP [cytosol] + H+ [cytosol] + Phosphate [cytosol] + Phosphatidylglycerophosphate (didodecanoyl, n-C12:0) [periplasm]
   Genes: WP_014612997.1 or P3U61_RS04325 [WP_014613503_1] or WP_014614617.1

55. Phosphate transport in via three Na+ symporter (periplasm)
   3 Sodium [periplasm] + Phosphate [periplasm] => 3 Sodium [cytosol] + Phosphate [cytosol]

56. L-proline reversible transport via proton symport (periplasm)
   H+ [periplasm] + L-Proline [periplasm] <=> H+ [cytosol] + L-Proline [cytosol]

57. Na+/Proline-L symporter (periplasm)
   Sodium [periplasm] + L-Proline [periplasm] => Sodium [cytosol] + L-Proline [cytosol]
   Genes: P3U61_RS00960 [WP_015729716_1]

58. Putrescine transport via ABC system (periplasm), EC 3.6.3.31
   ATP [cytosol] + H2O [cytosol] + Putrescine [periplasm] => ADP [cytosol] + H+ [cytosol] + Phosphate [cytosol] + Putrescine [cytosol]
   Genes: WP_015728530.1

59. D Tartrate facilitated transport periplasm
   D-tartrate [periplasm] <=> D-tartrate [cytosol]

60. D-tartrate transport via proton symport (3 H) (periplasm)
   3 H+ [periplasm] + D-tartrate [periplasm] => 3 H+ [cytosol] + D-tartrate [cytosol]
   Genes: WP_014612870.1

61. L-tyrosine reversible transport via proton symport (periplasm)
   H+ [periplasm] + L-Tyrosine [periplasm] <=> H+ [cytosol] + L-Tyrosine [cytosol]
   Genes: cntE [WP_014614875_1]

62. Uridine transport in via proton symport (periplasm)
   H+ [periplasm] + Uridine [periplasm] <=> H+ [cytosol] + Uridine [cytosol]

63. L-cysteine export via ABC system (cytoplasm to periplasm), EC 3.6.3.21
   ATP [cytosol] + L-Cysteine [cytosol] + H2O [cytosol] => ADP [cytosol] + H+ [cytosol] + Phosphate [cytosol] + L-Cysteine [periplasm]
   Genes: WP_014614575.1 and WP_015728719.1

64. L-cysteine uptake via ABC system (periplasm), EC 3.6.3.21
   ATP [cytosol] + H2O [cytosol] + L-Cysteine [periplasm] => ADP [cytosol] + L-Cysteine [cytosol] + H+ [cytosol] + Phosphate [cytosol]

65. D-arabinose transport via ABC system (periplasm)
   ATP [cytosol] + H2O [cytosol] + D Arabinose [periplasm] => ADP [cytosol] + H+ [cytosol] + Phosphate [cytosol] + D Arabinose [cytosol]

66. D-arabinose transport via proton antiport (periplasm)
   H+ [periplasm] + D Arabinose [cytosol] => H+ [cytosol] + D Arabinose [periplasm]
   Genes: ccpA [WP_014613632_1] or P3U61_RS11565 [WP_014614872_1]

67. Glutathione export via ABC system (cytoplasm to periplasm)
   ATP [cytosol] + Reduced glutathione [cytosol] + H2O [cytosol] => ADP [cytosol] + H+ [cytosol] + Phosphate [cytosol] + Reduced glutathione [periplasm]
   Genes: WP_014614575.1 and WP_015728719.1

68. Reduced glutathione via ABC system (periplasm)
   ATP [cytosol] + H2O [cytosol] + Reduced glutathione [periplasm] => ADP [cytosol] + Reduced glutathione [cytosol] + H+ [cytosol] + Phosphate [cytosol]

69. Lactose transport via proton aniport (periplasm)
   Lactose [cytosol] + H+ [periplasm] => H+ [cytosol] + Lactose [periplasm]
   Genes: P3U61_RS11565 [WP_014614872_1] or WP_015728714.1

70. Lactose transport via proton symport (periplasm)
   H+ [periplasm] + Lactose [periplasm] <=> H+ [cytosol] + Lactose [cytosol]

71. Melibiose transport in via symport (periplasm)
   H+ [periplasm] + Melibiose [periplasm] => H+ [cytosol] + Melibiose [cytosol]
   Genes: WP_015729708.1

72. Melibiose transport in via antiport (periplasm)
   Melibiose [cytosol] + H+ [periplasm] => H+ [cytosol] + Melibiose [periplasm]
   Genes: P3U61_RS11565 [WP_014614872_1]